De Novo Triacylglycerol Biosynthesis TG(a-25:0/19:0/12:0) (SMP0146823)

Organism: Mus musculus
Category: Metabolite Pathway / Metabolic

Summary:
A triglyceride (TG, triacylglycerol, TAG, or triacylglyceride) is an ester derived from glycerol and three fatty acids. Triglycerides are the main constituents of body fat in humans and other animals, as well as vegetable fat. They are also present in the blood to enable the bidirectional transference of adipose fat and blood glucose from the liver, and are a major component of human skin oils. (Wikipedia) De novo biosynthesis of triglycerides is also known as the phosphatidic acid pathway, and it is mainly associated with the liver and adipose tissue. All membrane-localized enzymes are coloured dark green in the image. First, dihydroxyacetone phosphate (or glycerone phosphate) from glycolysis is used by the cytosolic enzyme glycerol-3-phosphate dehydrogenase [NAD(+)] to synthesize sn-glycerol 3-phosphate. Second, the mitochondrial outer membrane enzyme glycerol-3-phosphate acyltransferase esterifies an acyl-group to the sn-1 position of sn-glycerol 3-phosphate to form 1-acyl-sn-glycerol 3-phosphate (lysophosphatidic acid or LPA). The next three steps are localized to the endoplasmic reticulum membrane. The enzyme 1-acyl-sn-glycerol-3-phosphate acyltransferase converts LPA into phosphatidic acid (1,2-diacyl-sn-glycerol 3-phosphate) by esterifying an acyl-group to the sn-2 position of the glycerol backbone. Next, magnesium-dependent phosphatidate phosphatase catalyzes the conversion of phosphatidic acid into diacylglycerol. Last, the enzyme diacylglycerol O-acyltransferase synthesizes triacylglycerol from diacylglycerol and a fatty acyl-CoA.

Proteins:
Glycerol-3-phosphate dehydrogenase [NAD(+)], cytoplasmic (Gpd1, P13707)

Metabolites:
Anteisopentacosanoyl-CoA; Coenzyme A; DG(a-25:0/19:0/0:0); Dihydroxyacetone phosphate; Glycerol 3-phosphate; Hydrogen Ion; Lauroyl-CoA; LysoPA(a-25:0/0:0); NAD; NADH; Nonadecanoyl-CoA; PA(a-25:0/19:0); Phosphate; TG(a-25:0/19:0/12:0); Water

Reactions among these elements:
1. Dihydroxyacetone phosphate + NADH => Glycerol 3-phosphate + NAD; catalyst: Glycerol-3-phosphate dehydrogenase [NAD(+)], cytoplasmic (Gpd1)
2. Anteisopentacosanoyl-CoA + Glycerol 3-phosphate => Coenzyme A + LysoPA(a-25:0/0:0); catalyst: Glycerol-3-phosphate acyltransferase (Gpam)
3. LysoPA(a-25:0/0:0) + Nonadecanoyl-CoA => Coenzyme A + PA(a-25:0/19:0); catalyst: 1-Acyl-sn-glycerol-3-phosphate acyltransferase
4. PA(a-25:0/19:0) + Water => DG(a-25:0/19:0/0:0) + Phosphate; catalyst: Phosphatidate phosphatase
5. DG(a-25:0/19:0/0:0) + Lauroyl-CoA => TG(a-25:0/19:0/12:0) + Coenzyme A; catalyst: Diacylglycerol O-acyltransferase

References:
PMID 3027100, PMID 3755721, PMID 3015943, PMID 1721057, PMID 16682971, PMID 16141072, PMID 9299423, PMID 14656967, PMID 15367102, PMID 11792863, PMID 11138012, PMID 9789033